AGORA2 Salmonella enterica subsp enterica serovar Agona str 61 O 08: Drug metabolism
Organism: Salmonella enterica subsp enterica serovar Agona str 61 O 08
11 reactions and 2 genes.

1. 5-aminosalicylic acid acetylation
   5-Aminosalicylic Acid (Mesalamine) + Acetyl-CoA → N-Acetyl-5-Aminosalicylic Acid + CoA  (cytosol)
   Genes: 1265630.3.1992_48.peg

2. Chloramphenicol Microbiota nitroreduction, periplasmatic
   Chloramphenicol [periplasm] + H+ [cytosol] + NADPH [cytosol] ⇌ H2O [cytosol] + NADP+ [cytosol] + Nitrosochloramphenicol [periplasm]

3. Cytochrome Cbb3 oxidase (Ubiquinol), periplasmatic
   4 H+ [cytosol] + 0.5 O2 [cytosol] + Ubiquinol-8 [cytosol] → H2O [cytosol] + 4 H+ [periplasm] + Ubiquinone-8 [cytosol]

4. Clonazepam Microbiota nitroreduction, periplasmatic
   Clonazepam [periplasm] + 3 H+ [cytosol] + 3 NADPH [cytosol] ⇌ 7-Aminoclonazepam [periplasm] + 2 H2O [cytosol] + 3 NADP+ [cytosol]

5. Cytosine Deaminase (5-Fluorocytosine)
   5-Fluorocytosine + H2O + H+ → 5-Fluorouracil + Ammonium  (cytosol)
   Genes: 1265630.3.1627.peg

6. H+/K+ Gastric/Non-Gastric P-ATPase And ABC ATPase, periplasmatic, EC 3.6.3.10, 3.6.3.12
   ATP [cytosol] + H2O [cytosol] + potassium [periplasm] → ADP [cytosol] + H+ [periplasm] + potassium [cytosol] + phosphate [cytosol]

7. 5-aminosalicylic acid acetylation
   Acetyl-CoA + Isoniazid ⇌ N-Acetylisoniazid + CoA  (cytosol)
   Genes: 1265630.3.1992_48.peg

8. Nitrazepam Microbiota nitroreduction, periplasmatic
   3 H+ [periplasm] + 3 NADPH [cytosol] + Nitrazepam, Benzalin, Neozepam [periplasm] ⇌ 7-Amino Nitrozepam [periplasm] + 2 H2O [periplasm] + 3 NADP+ [cytosol]

9. Selenate reductase (2-demethylmenaquinone), periplasmatic
   2-Demethylmenaquinol 8 [cytosol] + selenate [periplasm] → 2-Demethylmenaquinone 8 [cytosol] + H2O [periplasm] + selenite [periplasm]

10. Selenate reductase (Menaquinol), periplasmatic
   Menaquinol 8 [cytosol] + selenate [periplasm] → H2O [periplasm] + Menaquinone 8 [cytosol] + selenite [periplasm]

11. NAD(P) transhydrogenase, periplasmatic, EC 1.6.1.1
   2 H+ [periplasm] + NADH [cytosol] + NADP+ [cytosol] → 2 H+ [cytosol] + NAD+ [cytosol] + NADPH [cytosol]